A KEGG organism pathway
Organism: Thermotoga sp. RQ7 (Prokaryotes > Bacteria > Thermotogota > Thermotoga)
The steps and any description are KEGG's general ones. This genome's genes are matched to them by orthology.

Reactions
- 1-Acyl-sn-glycerol 3-phosphate => Phosphatidate. Phosphatidate + CoA <=> 1-Acyl-sn-glycerol 3-phosphate + Acyl-CoA (R02241, EC 2.3.1.51). Catalysed by 1-acyl-sn-glycerol-3-phosphate acyltransferase: TRQ7_05840.
- Glycerol => sn-Glycerol 3-phosphate. ATP + Glycerol <=> ADP + sn-Glycerol 3-phosphate (R00847, EC 2.7.1.30). Catalysed by glycerol kinase: glpK (TRQ7_06770).
- Acyl phosphate + sn-Glycerol 3-phosphate => 1-Acyl-sn-glycerol 3-phosphate. Acyl phosphate + sn-Glycerol 3-phosphate <=> 1-Acyl-sn-glycerol 3-phosphate + Orthophosphate (R12241, EC 2.3.1.275). Catalysed by acyl phosphate:glycerol-3-phosphate acyltransferase: TRQ7_04925, TRQ7_06685.
- 1,2-Diacyl-sn-glycerol => Phosphatidate. ATP + 1,2-Diacyl-sn-glycerol <=> ADP + Phosphatidate (R02240, EC 2.7.1.107). Catalysed by diacylglycerol kinase (ATP): TRQ7_02810.
- Diglucosyldiacylglycerol => Glycerophosphoglycoglycerolipid. Phosphatidylglycerol + Diglucosyldiacylglycerol <=> 1,2-Diacyl-sn-glycerol + Glycerophosphoglycoglycerolipid (R05081, EC 2.7.8.20). Catalysed by lipoteichoic acid synthase: TRQ7_05890.
- Digalactosyl-diacylglycerol => 1,2-Diacyl-3-beta-D-galactosyl-sn-glycerol. Digalactosyl-diacylglycerol + H2O <=> 1,2-Diacyl-3-beta-D-galactosyl-sn-glycerol + D-Galactose (R04470, EC 3.2.1.22). Catalysed by alpha-galactosidase: TRQ7_08365.
- alpha-Kojibiosyldiacylglycerol => Glycerophosphoglycoglycerolipid. Phosphatidylglycerol + alpha-Kojibiosyldiacylglycerol <=> 1,2-Diacyl-sn-glycerol + Glycerophosphoglycoglycerolipid (R10849, EC 2.7.8.20). Catalysed by lipoteichoic acid synthase: TRQ7_05890.
- Glycerol <=> Glycerone. Glycerol + NAD+ <=> Glycerone + NADH + H+ (R01034, EC 1.1.1.6). Catalysed by glycerol dehydrogenase: gldA (TRQ7_02735).
- D-Glycerate => 2-Phospho-D-glycerate. D-Glycerate + ATP <=> 2-Phospho-D-glycerate + ADP (R08572, EC 2.7.1.165). Catalysed by glycerate 2-kinase: TRQ7_07320.
- Acyl-[acyl-carrier protein] => Acyl phosphate. Acyl-[acyl-carrier protein] + Orthophosphate <=> Acyl phosphate + Acyl-carrier protein (R12240, EC 2.3.1.274). Catalysed by phosphate acyltransferase: TRQ7_04220.

This pathway is Glycerolipid metabolism - Thermotoga sp. RQ7.
KEGG pathway thr00561
Class: Metabolism > Lipid metabolism
